One subsystem of 76857.9 (emmamglass/Bacterial_Pathogens_GENRE_Database), a genome-scale metabolic model of Fusobacterium polymorphum: 25 reactions and 28 genes.
The model file names no subsystems; reactions are grouped by the subsystem or pathway that their identifiers have in BiGG, VMH, KEGG or MetaCyc, so a group may be only a fragment of its pathway.
The model names genes by KEGG entries, such as fhw:RN87_05820. These are probably homologs, not this organism's own genes.

1. Phosphoglucomutase, EC 5.4.2.2, 5.4.2.5
   Glucose-1-phosphate <-> D-glucose-6-phosphate  (cytosol)
   Genes: fhw:RN87_05820 or scou:SCORR_v1c07590

2. Glucose-6-Phosphate Isomerase, EC 5.1.3.15, 5.3.1.9
   D-glucose-6-phosphate <-> beta-D-Glucose 6-phosphate  (cytosol)
   Genes: fus:HMPREF0409_02025

3. Glucokinase, EC 2.7.1.1, 2.7.1.2
   beta-D-Glucose + ATP <-> beta-D-Glucose 6-phosphate + ADP + H+  (cytosol)
   Genes: css:Cst_c02940 or fus:HMPREF0409_00426 or myl:C3E77_01360 or bpw:WESB_1395

4. Glucose-6-Phosphate Isomerase, EC 5.3.1.9
   beta-D-Glucose 6-phosphate <-> D-fructose-6-phosphate  (cytosol)
   Genes: fus:HMPREF0409_02025

5. ATP:alpha-D-glucose 6-phosphotransferase, EC 2.7.1.1, 2.7.1.2
   ALPHA-D-GLUCOSE + ATP <-> 6-O-phosphonato-alpha-D-glucopyranose + ADP + H+  (cytosol)
   Genes: css:Cst_c02940 or fus:HMPREF0409_00426 or myl:C3E77_01360 or bpw:WESB_1395

6. RXN-6182, EC 5.3.1.9
   6-O-phosphonato-alpha-D-glucopyranose <-> 6-O-phosphonato-beta-D-fructofuranose  (cytosol)
   Genes: fus:HMPREF0409_02025

7. D-fructose 1,6-diphosphatase, EC 3.1.3.11
   1,6-di-O-phosphonato-beta-D-fructofuranose + H2O <-> 6-O-phosphonato-beta-D-fructofuranose + Phosphate  (cytosol)
   Genes: fnu:FN1159 or fhw:RN87_07250

8. 6-phosphofructokinase, EC 2.7.1.11
   ATP + 6-O-phosphonato-beta-D-fructofuranose <-> ADP + H+ + 1,6-di-O-phosphonato-beta-D-fructofuranose  (cytosol)
   Genes: fnc:HMPREF0946_01975

9. 1,6-Diphosphofructose aldolase, EC 4.1.2.13
   1,6-di-O-phosphonato-beta-D-fructofuranose <-> Glycerone-phosphate + Glyceraldehyde3-phosphate  (cytosol)
   Genes: fhw:RN87_10330

10. Triosephosphate Isomerase, EC 5.3.1.1
   Glyceraldehyde3-phosphate <-> Glycerone-phosphate  (cytosol)
   Genes: fhw:RN87_04920

11. 3-phosphoglyceraldehyde dehydrogenase, EC 1.2.1.12, 1.2.1.59
   NAD + Phosphate + Glyceraldehyde3-phosphate <-> NADH + H+ + 1,3-Bisphospho-D-glycerate  (cytosol)
   Genes: fhw:RN87_09270

12. 3-PGK, EC 2.7.2.3
   ATP + 3-Phosphoglycerate <-> 1,3-Bisphospho-D-glycerate + ADP  (cytosol)
   Genes: fnu:FN0654

13. Protein-N(pai)-phosphohistidine:sugar N(pai)-phosphotransferase, EC 2.7.1.69
   Protein N-pros-phosphohistidine + ALPHA-D-GLUCOSE <-> Protein histidine + 6-O-phosphonato-alpha-D-glucopyranose  (cytosol)
   Genes: fnu:FN0915

14. Protein-N(pai)-phosphohistidine:sugar N(pai)-phosphotransferase, EC 2.7.1.69
   Salicin + Protein N-pros-phosphohistidine <-> Salicin-6P + Protein histidine  (cytosol)
   Genes: fnu:FN0915

15. Protein-N(pai)-phosphohistidine:sugar N(pai)-phosphotransferase, EC 2.7.1.69
   Ursin + Protein N-pros-phosphohistidine <-> Arbutin-6P + Protein histidine  (cytosol)
   Genes: fnu:FN0915

16. ATP:oxaloacetate carboxy-lyase (transphosphorylating), EC 4.1.1.49
   ATP + Oxaloacetate <-> Phosphoenolpyruvate + ADP + CO2  (cytosol)
   Genes: fhw:RN87_08920

17. 14-3-2-protein, EC 4.2.1.11
   2-Phospho-D-glycerate <-> H2O + Phosphoenolpyruvate  (cytosol)
   Genes: fpei:C4N17_10230

18. ATP:pyruvate 2-O-phosphotransferase, EC 2.7.1.40
   ADP + Phosphoenolpyruvate + H+ <-> ATP + Pyruvate  (cytosol)
   Genes: fhw:RN87_03280

19. (S)-Lactate:NAD+ oxidoreductase, EC 1.1.1.27
   L-Lactate + NAD <-> NADH + Pyruvate + H+  (cytosol)
   Genes: fhw:RN87_08600

20. pyruvate dehydrogenase E1 component alpha subunit, EC 1.2.4.1, 2.2.1.6, 4.1.1.1
   Pyruvate + TPP + H+ -> CO2 + 2-Hydroxyethyl-ThPP  (cytosol)
   Genes: fhw:RN87_01990 or fhw:RN87_01985 or dmi:Desmer_3333

21. pyruvate synthase, EC 1.2.7.-, 1.2.7.1
   CoA + Pyruvate + 2 Oxidizedferredoxin <-> CO2 + Acetyl-CoA + H+ + 2 Reducedferredoxin  (cytosol)
   Genes: fhw:RN87_04680 or fhw:RN87_08925

22. 2-Phospho-D-glycerate 2,3-phosphomutase, EC 5.4.2.1, 5.4.2.11, 5.4.2.12
   3-Phosphoglycerate <-> 2-Phospho-D-glycerate  (cytosol)
   Genes: fhw:RN87_06530

23. Aldose 1-epimerase, EC 5.1.3.3
   D-Glucose <-> beta-D-Glucose  (cytosol)
   Genes: fhw:RN87_01035

24. ALCOHOL-DEHYDROG-RXN, EC 1.1.1.1, 1.1.1.71
   Ethanol + NAD <-> NADH + H+ + Acetaldehyde  (cytosol)
   Genes: thl:TEH_10190

25. Aldehyde Dehydrogenase, Putative (Aldh), EC 1.2.1.3, 1.2.1.5
   H2O + NAD + Acetaldehyde <-> NADH + Acetate + 2 H+  (cytosol)
   Genes: fhw:RN87_05310

Subsystem: Glycolysis / Gluconeogenesis